Pathway: Nicotinate and nicotinamide metabolism - Pseudomonas putida NBRC 14164
KEGG pathway ppun00760
Organism: Pseudomonas putida NBRC 14164 (Prokaryotes > Bacteria > other Gammaproteobacteria > Pseudomonas)
Derived from the reference map by orthology, which does not show that the pathway is active here.
Class: Metabolism > Metabolism of cofactors and vitamins

Nicotinate degradation, nicotinate => fumarate (module M00622, complete in this genome):
(1) Nicotinate => 6-Hydroxynicotinate. Nicotinate + H2O + 2 Ferricytochrome <=> 6-Hydroxynicotinate + 2 Ferrocytochrome + 2 H+ (R09473, EC 1.17.2.1). Catalysed by nicotinate dehydrogenase subunit A: PP4_17750; nicotinate dehydrogenase subunit B: PP4_17740.
(2) 6-Hydroxynicotinate => 2,5-Dihydroxypyridine. 6-Hydroxynicotinate + NADH + Oxygen + H+ <=> 2,5-Dihydroxypyridine + NAD+ + CO2 + H2O (R08764, EC 1.14.13.114). Catalysed by 6-hydroxynicotinate 3-monooxygenase: PP4_17780.
(3) 2,5-Dihydroxypyridine => N-Formylmaleamic acid. 2,5-Dihydroxypyridine + Oxygen <=> N-Formylmaleamic acid (R09125, EC 1.13.11.9). Catalysed by 2,5-dihydroxypyridine 5,6-dioxygenase: PP4_17770.
(4) N-Formylmaleamic acid => Maleamate. N-Formylmaleamic acid + H2O <=> Maleamate + Formate (R09126, EC 3.5.1.106). Catalysed by N-formylmaleamate deformylase: PP4_17790.
(5) Maleamate => Maleic acid. Maleic acid + Ammonia <=> Maleamate + H2O (R03540, EC 3.5.1.107). Catalysed by maleamate amidohydrolase: PP4_17810.
(6) Maleic acid <=> Fumarate (R01087, EC 5.2.1.1). Catalysed by maleate isomerase: PP4_17800.

NAD biosynthesis, aspartate => quinolinate => NAD (module M00115, complete in this genome):
(1) L-Aspartate => Iminoaspartate. L-Aspartate + Oxygen <=> Iminoaspartate + Hydrogen peroxide (R00481, EC 1.4.3.16). Catalysed by L-aspartate oxidase: nadB (PP4_09760).
(2) Iminoaspartate => Quinolinate. Quinolinate + 2 H2O + Orthophosphate <=> Iminoaspartate + Glycerone phosphate (R04292, EC 2.5.1.72). Catalysed by quinolinate synthase: nadA (PP4_11700).
(3) Quinolinate => Nicotinate D-ribonucleotide. Nicotinate D-ribonucleotide + Diphosphate + CO2 <=> Quinolinate + 5-Phospho-alpha-D-ribose 1-diphosphate (R03348, EC 2.4.2.19). Catalysed by nicotinate-nucleotide pyrophosphorylase (carboxylating): nadC (PP4_44960).
(4) Nicotinate D-ribonucleotide <=> Deamino-NAD+. ATP + Nicotinate D-ribonucleotide <=> Diphosphate + Deamino-NAD+ (R03005, EC 2.7.7.18). Catalysed by nicotinate-nucleotide adenylyltransferase: nadD (PP4_48770).
(5) Deamino-NAD+ => NAD+. ATP + Deamino-NAD+ + Ammonia <=> AMP + Diphosphate + NAD+ (R00189, EC 6.3.1.5). Catalysed by NAD+ synthase: nadE (PP4_49380).

Further reactions:
- Succinate semialdehyde => Succinate. Succinate semialdehyde + NAD+ + H2O <=> Succinate + NADH + H+ (R00713, EC 1.2.1.16, 1.2.1.24). Catalysed by succinate-semialdehyde dehydrogenase / glutarate-semialdehyde dehydrogenase: PP4_02310, gabD (PP4_20680); succinate-semialdehyde dehydrogenase: PP4_25230.
- Succinate semialdehyde => Succinate. Succinate semialdehyde + NADP+ + H2O <=> Succinate + NADPH + H+ (R00714, EC 1.2.1.16, 1.2.1.79). Catalysed by succinate-semialdehyde dehydrogenase / glutarate-semialdehyde dehydrogenase: PP4_02310, gabD; succinate-semialdehyde dehydrogenase: PP4_25230.
- Nicotinate D-ribonucleotide <=> Nicotinate. Nicotinate D-ribonucleotide + Diphosphate + ADP + Orthophosphate <=> Nicotinate + 5-Phospho-alpha-D-ribose 1-diphosphate + ATP + H2O + H+ (R01724, EC 6.3.4.21). Catalysed by nicotinate phosphoribosyltransferase: pncB (PP4_21360), pncB (PP4_49370).
- Nicotinate D-ribonucleotide => Nicotinate D-ribonucleoside. Nicotinate D-ribonucleotide + H2O <=> Nicotinate D-ribonucleoside + Orthophosphate (R03346, EC 3.1.3.5). Catalysed by 5'-nucleotidase: PP4_19590; 5'/3'-nucleotidase: surE (PP4_41480).
- Deamino-NAD+ => Nicotinate D-ribonucleotide. Deamino-NAD+ + H2O <=> AMP + Nicotinate D-ribonucleotide (R03004, EC 3.6.1.22, 3.6.1.9). Catalysed by NAD+ diphosphatase: nudC (PP4_17290); nucleoside triphosphate diphosphatase: mazG (PP4_41110).
- NAD+ => Nicotinamide. NAD+ + H2O <=> Nicotinamide + ADP-ribose (R00102, EC 3.2.2.5). Catalysed by NAD(P)(+) glycohydrolase toxin Tse6: PP4_24620, PP4_24640.
- Nicotinamide => Nicotinate. Nicotinamide + H2O <=> Nicotinate + Ammonia (R01268, EC 3.5.1.19). Catalysed by nicotinamidase/pyrazinamidase: pncA (PP4_21370).
- NAD+ => Nicotinamide D-ribonucleotide. NAD+ + H2O <=> AMP + Nicotinamide D-ribonucleotide (R00103, EC 3.6.1.22, 3.6.1.9). Catalysed by NAD+ diphosphatase: nudC; nucleoside triphosphate diphosphatase: mazG.
- Nicotinamide D-ribonucleotide <=> NAD+. ATP + Nicotinamide D-ribonucleotide <=> Diphosphate + NAD+ (R00137, EC 2.7.7.18). Catalysed by nicotinate-nucleotide adenylyltransferase: nadD.
- NAD+ => NADP+. ATP + NAD+ <=> ADP + NADP+ (R00104, EC 2.7.1.23). Catalysed by NAD+ kinase: ppnK (PP4_38230).
- NAD+ <=> NADP+. NADPH + NAD+ <=> NADP+ + NADH (R00112, EC 1.6.1.1). Catalysed by NAD(P) transhydrogenase: sthA (PP4_36980).
- NAD+ <=> NADP+. NADPH + NAD+ + H+ <=> NADP+ + NADH + H+ (R13176, EC 7.1.1.1). Catalysed by proton-translocating NAD(P)+ transhydrogenase subunit alpha: pntAB (PP4_01490), pntA (PP4_01500); proton-translocating NAD(P)+ transhydrogenase subunit beta: pntB (PP4_01480).
- Nicotinamide D-ribonucleotide => Nicotinate D-ribonucleotide. Nicotinamide D-ribonucleotide + H2O <=> Nicotinate D-ribonucleotide + Ammonia (R02322, EC 3.5.1.42). Catalysed by nicotinamide-nucleotide amidase: PP4_41400.
- Nicotinamide D-ribonucleotide => Nicotinamide-beta-riboside. Nicotinamide D-ribonucleotide + H2O <=> Nicotinamide-beta-riboside + Orthophosphate (R02323, EC 3.1.3.5). Catalysed by 5'-nucleotidase: PP4_19590; 5'/3'-nucleotidase: surE.

Modules complete in this genome:
- NAD biosynthesis, aspartate => quinolinate => NAD (M00115)
- Nicotinate degradation, nicotinate => fumarate (M00622)
